tarmodelspmobe2 (hongzhonglu/AlphaGEM): Transport [vm, gm]
Organism: an organism or community that the file does not name
8 reactions.

1. 1-phosphatidyl-1D-myo-inositol 3-phosphate (1-16:0, 2-16:1) transport, vacuolar membrane-Golgi membrane (r_3941)
   1-phosphatidyl-1D-myo-inositol 3-phosphate (1-16:0, 2-16:1) [vm] <=> 1-phosphatidyl-1D-myo-inositol 3-phosphate (1-16:0, 2-16:1) [gm]

2. 1-phosphatidyl-1D-myo-inositol 3-phosphate (1-16:1, 2-16:1) transport, vacuolar membrane-Golgi membrane (r_3942)
   1-phosphatidyl-1D-myo-inositol 3-phosphate (1-16:1, 2-16:1) [vm] <=> 1-phosphatidyl-1D-myo-inositol 3-phosphate (1-16:1, 2-16:1) [gm]

3. 1-phosphatidyl-1D-myo-inositol 3-phosphate (1-18:0, 2-16:1) transport, vacuolar membrane-Golgi membrane (r_3943)
   1-phosphatidyl-1D-myo-inositol 3-phosphate (1-18:0, 2-16:1) [vm] <=> 1-phosphatidyl-1D-myo-inositol 3-phosphate (1-18:0, 2-16:1) [gm]

4. 1-phosphatidyl-1D-myo-inositol 3-phosphate (1-18:1, 2-16:1) transport, vacuolar membrane-Golgi membrane (r_3944)
   1-phosphatidyl-1D-myo-inositol 3-phosphate (1-18:1, 2-16:1) [vm] <=> 1-phosphatidyl-1D-myo-inositol 3-phosphate (1-18:1, 2-16:1) [gm]

5. 1-phosphatidyl-1D-myo-inositol 3-phosphate (1-16:0, 2-18:1) transport, vacuolar membrane-Golgi membrane (r_3945)
   1-phosphatidyl-1D-myo-inositol 3-phosphate (1-16:0, 2-18:1) [vm] <=> 1-phosphatidyl-1D-myo-inositol 3-phosphate (1-16:0, 2-18:1) [gm]

6. 1-phosphatidyl-1D-myo-inositol 3-phosphate (1-16:1, 2-18:1) transport, vacuolar membrane-Golgi membrane (r_3946)
   1-phosphatidyl-1D-myo-inositol 3-phosphate (1-16:1, 2-18:1) [vm] <=> 1-phosphatidyl-1D-myo-inositol 3-phosphate (1-16:1, 2-18:1) [gm]

7. 1-phosphatidyl-1D-myo-inositol 3-phosphate (1-18:0, 2-18:1) transport, vacuolar membrane-Golgi membrane (r_3947)
   1-phosphatidyl-1D-myo-inositol 3-phosphate (1-18:0, 2-18:1) [vm] <=> 1-phosphatidyl-1D-myo-inositol 3-phosphate (1-18:0, 2-18:1) [gm]

8. 1-phosphatidyl-1D-myo-inositol 3-phosphate (1-18:1, 2-18:1) transport, vacuolar membrane-Golgi membrane (r_3948)
   1-phosphatidyl-1D-myo-inositol 3-phosphate (1-18:1, 2-18:1) [vm] <=> 1-phosphatidyl-1D-myo-inositol 3-phosphate (1-18:1, 2-18:1) [gm]